Lactobacillus kalixensis DSM 16043 (Bhagyasri20/ScRNA_seq): Pyruvate metabolism
Organism: Lactobacillus kalixensis DSM 16043
11 reactions and 16 genes.
The model file names no subsystems; reactions are grouped by the subsystem or pathway that their identifiers have in BiGG, VMH, KEGG or MetaCyc, so a group may be only a fragment of its pathway.

- 2 Ferricytochrome c + D-lactate -> 2 Ferrocytochrome C + 2 H+ + Pyruvate in the cytosol. D-Lactate dehydrogenase irreversible, encoded by FC46_RS03700 or FC46_RS08625 or FC46_RS08020. MetaNetX MNXR204658.
- D-lactate + NAD+ <-> H+ + NADH + Pyruvate in the cytosol. D-Lactate Dehydrogenase (EC 1.1.1.28), encoded by FC46_RS08625 or FC46_RS08020 or FC46_RS03700. Rhea 16369, 16370; KEGG R00704; MetaNetX MNXR101037.
- H+ + O2 + phosphate + Pyruvate -> Acetyl phosphate + CO2 + Hydrogen peroxide in the cytosol. Pyruvate oxidase, encoded by FC46_RS07115. Rhea 20848, 20849; KEGG R00207; MetaNetX MNXR146882.
- Acetate + ATP-energy <-> Acetyl phosphate + ADP in the cytosol. Acetate kinase (EC 2.7.2.1, 2.7.2.15), encoded by FC46_RS01295. Rhea 11352, 11353; KEGG R00315; MetaNetX MNXR95269.
- Acetyl-CoA + phosphate <-> Acetyl phosphate + CoA in the cytosol. Phosphotransacetylase (EC 2.3.1.8), encoded by FC46_RS04625. Rhea 19521, 19522; KEGG R00230; MetaNetX MNXR188714.
- Aminoacetaldehyde + H2O + NAD+ <-> Glycine + 2 H+ + NADH in the cytosol. Aldehyde dehydrogenase (aminoacetaldehyde, nad[c]), encoded by FC46_RS07015 or FC46_RS07020. Rhea 81191, 81192; MetaNetX MNXR95752.
- H+ + Oxaloacetate + phosphate <-> CO2 + H2O + Phosphoenolpyruvate in the cytosol. Phosphoenolpyruvate carboxylase, reversible, encoded by FC46_RS00370. KEGG R00345; MetaNetX MNXR103096.
- Ethanol + NAD+ <-> Acetaldehyde + H+ + NADH in the cytosol. Alcohol dehydrogenase (ethanol) (EC 1.1.1.1, 1.1.1.71), encoded by FC46_RS09030 or FC46_RS07905. Rhea 25290, 25291; KEGG R00754; MetaNetX MNXR95725.
- Acetaldehyde + CoA + NAD+ <-> Acetyl-CoA + H+ + NADH in the cytosol. Acetaldehyde dehydrogenase (acetylating) (EC 1.2.1.10), encoded by FC46_RS07905. Rhea 23288, 23289; KEGG R00228; MetaNetX MNXR190509.
- Acetyl-CoA + Carboxybiotin-carboxyl-carrier protein -> Holocarboxylase (biotin covalent bound to Lys residue of apoC) + Malonyl-CoA in the cytosol. Acetyl-CoA carbon-dioxide ligase ADP-forming, encoded by FC46_RS08130 and FC46_RS08125.
- 2 Ferricytochrome c + L-lactate -> 2 Ferrocytochrome C + 2 H+ + Pyruvate in the cytosol. L-Lactate dehydrogenase, irreversible, encoded by FC46_RS06890 or FC46_RS01985 or FC46_RS04965. MetaNetX MNXR206039.